Vitamin B6 metabolism in Schaalia georgiae DSM 6843
Subsystem of 1120942.4 (emmamglass/ProbioticsAndWomensHealth), a genome-scale metabolic model of Schaalia georgiae DSM 6843. It holds 5 reactions and 4 genes.
The model file names no subsystems; reactions are grouped by the subsystem or pathway that their identifiers have in BiGG, VMH, KEGG or MetaCyc, so a group may be only a fragment of its pathway.
Identifiers like slx:SLAV_09615 are KEGG genes, often of other species, which seem to stand in for this genome's matching genes.

1. PYRIDOXINE-4-DEHYDROGENASE-RXN, EC 1.1.1.65
   Pyridoxol + NADP <=> Pyridoxal + NADPH + H+  (cytosol)
   Genes: slx:SLAV_09615

2. NAD-dependent threonine 4-phosphate dehydrogenase, EC 1.1.1.262
   4-(Phosphonooxy)-threonine + NAD <=> 2-Amino-3-oxo-4-phosphonooxybutyrate + NADH + H+  (cytosol)
   Genes: rhj:HZY79_12550

3. rxn05116
   H+ + 2-Amino-3-oxo-4-phosphonooxybutyrate => 3-Amino-2-oxopropyl phosphate + CO2  (cytosol)
   Genes: rhj:HZY79_12550

4. O-Phospho-4-hydroxy-L-threonine phospho-lyase (adding water), EC 4.2.3.1
   H2O + 4-(Phosphonooxy)-threonine => 4-Hydroxy-L-threonine + Phosphate  (cytosol)
   Genes: amy:ADJ76_06690

5. O-Phospho-4-hydroxy-L-threonine:2-oxoglutarate aminotransferase, EC 2.6.1.52
   4-(Phosphonooxy)-threonine + 2-Oxoglutarate <=> 2-Oxo-3-hydroxy-4-phosphobutanoate + L-Glutamate  (cytosol)
   Genes: soo:FBF35_08915

Genes: slx:SLAV_09615, rhj:HZY79_12550, amy:ADJ76_06690, soo:FBF35_08915